A KEGG organism pathway
Organism: Photorhabdus laumondii subsp. laumondii DSPV002N (Prokaryotes > Bacteria > Enterobacteria > Photorhabdus)
Genes are placed on KEGG's reference pathway by orthology. The organism may not use every step.
Only part of this genome's gene assignments is listed here.

Reaction sequence 1
1. Acetyl-[acyl-carrier protein] + Malonyl-[acyl-carrier protein] => Acetoacetyl-[acp]. Acetyl-[acyl-carrier protein] + Malonyl-[acyl-carrier protein] <=> Acetoacetyl-[acp] + CO2 + Acyl-carrier protein (R04355, EC 2.3.1.179, 2.3.1.41). Catalysed by 3-oxoacyl-[acyl-carrier-protein] synthase I: A4R40_15900; 3-oxoacyl-[acyl-carrier-protein] synthase II: A4R40_09445, A4R40_11110, A4R40_14115, A4R40_20780, A4R40_23195.
2. Acetoacetyl-[acp] => (3R)-3-Hydroxybutanoyl-[acyl-carrier protein]. (3R)-3-Hydroxybutanoyl-[acyl-carrier protein] + NADP+ <=> Acetoacetyl-[acp] + NADPH + H+ (R04533, EC 1.1.1.100). Catalysed by 3-oxoacyl-[acyl-carrier protein] reductase: A4R40_07815, A4R40_10400, fabG (A4R40_14125), A4R40_23205.
3. (3R)-3-Hydroxybutanoyl-[acyl-carrier protein] => But-2-enoyl-[acyl-carrier protein]. (3R)-3-Hydroxybutanoyl-[acyl-carrier protein] <=> But-2-enoyl-[acyl-carrier protein] + H2O (R04428, EC 4.2.1.59). Catalysed by 3-hydroxyacyl-[acyl-carrier protein] dehydratase / trans-2-decenoyl-[acyl-carrier protein] isomerase: A4R40_08915; 3-hydroxyacyl-[acyl-carrier-protein] dehydratase: A4R40_03385.
4. But-2-enoyl-[acyl-carrier protein] => Butyryl-[acp]. Butyryl-[acp] + NAD+ <=> But-2-enoyl-[acyl-carrier protein] + NADH + H+ (R04429, EC 1.3.1.9). Catalysed by enoyl-[acyl-carrier protein] reductase I: A4R40_12885. Alternatively: Butyryl-[acp] + NADP+ <=> But-2-enoyl-[acyl-carrier protein] + NADPH + H+ (R04430, EC 1.3.1.10). Catalysed by enoyl-[acyl-carrier protein] reductase I: A4R40_12885.
5. Butyryl-[acp] + Malonyl-[acyl-carrier protein] => 3-Oxohexanoyl-[acp]. Butyryl-[acp] + Malonyl-[acyl-carrier protein] <=> 3-Oxohexanoyl-[acp] + CO2 + Acyl-carrier protein (R04952, EC 2.3.1.179, 2.3.1.41). Catalysed by 3-oxoacyl-[acyl-carrier-protein] synthase I: A4R40_15900; 3-oxoacyl-[acyl-carrier-protein] synthase II: A4R40_09445, A4R40_11110, A4R40_14115, A4R40_20780, A4R40_23195.
6. 3-Oxohexanoyl-[acp] => (3R)-3-Hydroxyhexanoyl-[acyl-carrier protein]. (3R)-3-Hydroxyhexanoyl-[acyl-carrier protein] + NADP+ <=> 3-Oxohexanoyl-[acp] + NADPH + H+ (R04953, EC 1.1.1.100). Catalysed by 3-oxoacyl-[acyl-carrier protein] reductase: A4R40_07815, A4R40_10400, fabG, A4R40_23205.
7. (3R)-3-Hydroxyhexanoyl-[acyl-carrier protein] => trans-Hex-2-enoyl-[acp]. (3R)-3-Hydroxyhexanoyl-[acyl-carrier protein] <=> trans-Hex-2-enoyl-[acp] + H2O (R04954, EC 4.2.1.59). Catalysed by 3-hydroxyacyl-[acyl-carrier protein] dehydratase / trans-2-decenoyl-[acyl-carrier protein] isomerase: A4R40_08915; 3-hydroxyacyl-[acyl-carrier-protein] dehydratase: A4R40_03385.
8. trans-Hex-2-enoyl-[acp] => Hexanoyl-[acp]. Hexanoyl-[acp] + NAD+ <=> trans-Hex-2-enoyl-[acp] + NADH + H+ (R04955, EC 1.3.1.9). Catalysed by enoyl-[acyl-carrier protein] reductase I: A4R40_12885. Alternatively: Hexanoyl-[acp] + NADP+ <=> trans-Hex-2-enoyl-[acp] + NADPH + H+ (R04956, EC 1.3.1.10). Catalysed by enoyl-[acyl-carrier protein] reductase I: A4R40_12885.
9. Hexanoyl-[acp] + Malonyl-[acyl-carrier protein] => 3-Oxooctanoyl-[acp]. Hexanoyl-[acp] + Malonyl-[acyl-carrier protein] <=> 3-Oxooctanoyl-[acp] + CO2 + Acyl-carrier protein (R04957, EC 2.3.1.179, 2.3.1.41). Catalysed by 3-oxoacyl-[acyl-carrier-protein] synthase I: A4R40_15900; 3-oxoacyl-[acyl-carrier-protein] synthase II: A4R40_09445, A4R40_11110, A4R40_14115, A4R40_20780, A4R40_23195.
10. 3-Oxooctanoyl-[acp] => (3R)-3-Hydroxyoctanoyl-[acyl-carrier protein]. (3R)-3-Hydroxyoctanoyl-[acyl-carrier protein] + NADP+ <=> 3-Oxooctanoyl-[acp] + NADPH + H+ (R04536, EC 1.1.1.100). Catalysed by 3-oxoacyl-[acyl-carrier protein] reductase: A4R40_07815, A4R40_10400, fabG, A4R40_23205.
11. (3R)-3-Hydroxyoctanoyl-[acyl-carrier protein] => trans-Oct-2-enoyl-[acp]. (3R)-3-Hydroxyoctanoyl-[acyl-carrier protein] <=> trans-Oct-2-enoyl-[acp] + H2O (R04537, EC 4.2.1.59). Catalysed by 3-hydroxyacyl-[acyl-carrier protein] dehydratase / trans-2-decenoyl-[acyl-carrier protein] isomerase: A4R40_08915; 3-hydroxyacyl-[acyl-carrier-protein] dehydratase: A4R40_03385.
12. trans-Oct-2-enoyl-[acp] => Octanoyl-[acp]. Octanoyl-[acp] + NAD+ <=> trans-Oct-2-enoyl-[acp] + NADH + H+ (R04958, EC 1.3.1.9). Catalysed by enoyl-[acyl-carrier protein] reductase I: A4R40_12885. Alternatively: Octanoyl-[acp] + NADP+ <=> trans-Oct-2-enoyl-[acp] + NADPH + H+ (R04959, EC 1.3.1.10). Catalysed by enoyl-[acyl-carrier protein] reductase I: A4R40_12885.
13. Octanoyl-[acp] + Malonyl-[acyl-carrier protein] => 3-Oxodecanoyl-[acp]. Octanoyl-[acp] + Malonyl-[acyl-carrier protein] <=> 3-Oxodecanoyl-[acp] + CO2 + Acyl-carrier protein (R04960, EC 2.3.1.179, 2.3.1.41). Catalysed by 3-oxoacyl-[acyl-carrier-protein] synthase I: A4R40_15900; 3-oxoacyl-[acyl-carrier-protein] synthase II: A4R40_09445, A4R40_11110, A4R40_14115, A4R40_20780, A4R40_23195.
14. 3-Oxodecanoyl-[acp] => (3R)-3-Hydroxydecanoyl-[acyl-carrier protein]. (3R)-3-Hydroxydecanoyl-[acyl-carrier protein] + NADP+ <=> 3-Oxodecanoyl-[acp] + NADPH (R04534, EC 1.1.1.100). Catalysed by 3-oxoacyl-[acyl-carrier protein] reductase: A4R40_07815, A4R40_10400, fabG, A4R40_23205.
15. (3R)-3-Hydroxydecanoyl-[acyl-carrier protein] => trans-Dec-2-enoyl-[acp]. (3R)-3-Hydroxydecanoyl-[acyl-carrier protein] <=> trans-Dec-2-enoyl-[acp] + H2O (R04535, EC 4.2.1.59). Catalysed by 3-hydroxyacyl-[acyl-carrier protein] dehydratase / trans-2-decenoyl-[acyl-carrier protein] isomerase: A4R40_08915; 3-hydroxyacyl-[acyl-carrier-protein] dehydratase: A4R40_03385.
16. trans-Dec-2-enoyl-[acp] => Decanoyl-[acp]. Decanoyl-[acp] + NAD+ <=> trans-Dec-2-enoyl-[acp] + NADH + H+ (R04961, EC 1.3.1.9). Catalysed by enoyl-[acyl-carrier protein] reductase I: A4R40_12885. Alternatively: Decanoyl-[acp] + NADP+ <=> trans-Dec-2-enoyl-[acp] + NADPH + H+ (R04962, EC 1.3.1.10). Catalysed by enoyl-[acyl-carrier protein] reductase I: A4R40_12885.
17. Decanoyl-[acp] + Malonyl-[acyl-carrier protein] => 3-Oxododecanoyl-[acp]. Decanoyl-[acp] + Malonyl-[acyl-carrier protein] <=> 3-Oxododecanoyl-[acp] + CO2 + Acyl-carrier protein (R04963, EC 2.3.1.179, 2.3.1.41). Catalysed by 3-oxoacyl-[acyl-carrier-protein] synthase I: A4R40_15900; 3-oxoacyl-[acyl-carrier-protein] synthase II: A4R40_09445, A4R40_11110, A4R40_14115, A4R40_20780, A4R40_23195.
18. 3-Oxododecanoyl-[acp] => (3R)-3-Hydroxydodecanoyl-[acyl-carrier protein]. (3R)-3-Hydroxydodecanoyl-[acyl-carrier protein] + NADP+ <=> 3-Oxododecanoyl-[acp] + NADPH + H+ (R04964, EC 1.1.1.100). Catalysed by 3-oxoacyl-[acyl-carrier protein] reductase: A4R40_07815, A4R40_10400, fabG, A4R40_23205.
19. (3R)-3-Hydroxydodecanoyl-[acyl-carrier protein] => trans-Dodec-2-enoyl-[acp]. (3R)-3-Hydroxydodecanoyl-[acyl-carrier protein] <=> trans-Dodec-2-enoyl-[acp] + H2O (R04965, EC 4.2.1.59). Catalysed by 3-hydroxyacyl-[acyl-carrier protein] dehydratase / trans-2-decenoyl-[acyl-carrier protein] isomerase: A4R40_08915; 3-hydroxyacyl-[acyl-carrier-protein] dehydratase: A4R40_03385.
20. trans-Dodec-2-enoyl-[acp] => Dodecanoyl-[acyl-carrier protein]. Dodecanoyl-[acyl-carrier protein] + NAD+ <=> trans-Dodec-2-enoyl-[acp] + NADH + H+ (R04724, EC 1.3.1.9). Catalysed by enoyl-[acyl-carrier protein] reductase I: A4R40_12885. Alternatively: Dodecanoyl-[acyl-carrier protein] + NADP+ <=> trans-Dodec-2-enoyl-[acp] + NADPH + H+ (R04725, EC 1.3.1.10). Catalysed by enoyl-[acyl-carrier protein] reductase I: A4R40_12885.
21. Dodecanoyl-[acyl-carrier protein] + Malonyl-[acyl-carrier protein] => 3-Oxotetradecanoyl-[acp]. Dodecanoyl-[acyl-carrier protein] + Malonyl-[acyl-carrier protein] <=> 3-Oxotetradecanoyl-[acp] + CO2 + Acyl-carrier protein (R04726, EC 2.3.1.179, 2.3.1.41). Catalysed by 3-oxoacyl-[acyl-carrier-protein] synthase I: A4R40_15900; 3-oxoacyl-[acyl-carrier-protein] synthase II: A4R40_09445, A4R40_11110, A4R40_14115, A4R40_20780, A4R40_23195.
22. 3-Oxotetradecanoyl-[acp] => (3R)-3-Hydroxytetradecanoyl-[acyl-carrier protein]. (3R)-3-Hydroxytetradecanoyl-[acyl-carrier protein] + NADP+ <=> 3-Oxotetradecanoyl-[acp] + NADPH + H+ (R04566, EC 1.1.1.100). Catalysed by 3-oxoacyl-[acyl-carrier protein] reductase: A4R40_07815, A4R40_10400, fabG, A4R40_23205.
23. (3R)-3-Hydroxytetradecanoyl-[acyl-carrier protein] => trans-Tetradec-2-enoyl-[acp]. (3R)-3-Hydroxytetradecanoyl-[acyl-carrier protein] <=> trans-Tetradec-2-enoyl-[acp] + H2O (R04568, EC 4.2.1.59). Catalysed by 3-hydroxyacyl-[acyl-carrier protein] dehydratase / trans-2-decenoyl-[acyl-carrier protein] isomerase: A4R40_08915; 3-hydroxyacyl-[acyl-carrier-protein] dehydratase: A4R40_03385.
24. trans-Tetradec-2-enoyl-[acp] => Tetradecanoyl-[acp]. Tetradecanoyl-[acp] + NAD+ <=> trans-Tetradec-2-enoyl-[acp] + NADH + H+ (R04966, EC 1.3.1.9). Catalysed by enoyl-[acyl-carrier protein] reductase I: A4R40_12885. Alternatively: Tetradecanoyl-[acp] + NADP+ <=> trans-Tetradec-2-enoyl-[acp] + NADPH + H+ (R04967, EC 1.3.1.10). Catalysed by enoyl-[acyl-carrier protein] reductase I: A4R40_12885.
25. Tetradecanoyl-[acp] + Malonyl-[acyl-carrier protein] => 3-Oxohexadecanoyl-[acp]. Tetradecanoyl-[acp] + Malonyl-[acyl-carrier protein] <=> 3-Oxohexadecanoyl-[acp] + CO2 + Acyl-carrier protein (R04968, EC 2.3.1.179, 2.3.1.41). Catalysed by 3-oxoacyl-[acyl-carrier-protein] synthase I: A4R40_15900; 3-oxoacyl-[acyl-carrier-protein] synthase II: A4R40_09445, A4R40_11110, A4R40_14115, A4R40_20780, A4R40_23195.
26. 3-Oxohexadecanoyl-[acp] => (3R)-3-Hydroxypalmitoyl-[acyl-carrier protein]. (3R)-3-Hydroxypalmitoyl-[acyl-carrier protein] + NADP+ <=> 3-Oxohexadecanoyl-[acp] + NADPH + H+ (R04543, EC 1.1.1.100). Catalysed by 3-oxoacyl-[acyl-carrier protein] reductase: A4R40_07815, A4R40_10400, fabG, A4R40_23205.
27. (3R)-3-Hydroxypalmitoyl-[acyl-carrier protein] => trans-Hexadec-2-enoyl-[acp]. (3R)-3-Hydroxypalmitoyl-[acyl-carrier protein] <=> trans-Hexadec-2-enoyl-[acp] + H2O (R04544, EC 4.2.1.59). Catalysed by 3-hydroxyacyl-[acyl-carrier protein] dehydratase / trans-2-decenoyl-[acyl-carrier protein] isomerase: A4R40_08915; 3-hydroxyacyl-[acyl-carrier-protein] dehydratase: A4R40_03385.
28. trans-Hexadec-2-enoyl-[acp] => Hexadecanoyl-[acp]. Hexadecanoyl-[acp] + NAD+ <=> trans-Hexadec-2-enoyl-[acp] + NADH + H+ (R04969, EC 1.3.1.9). Catalysed by enoyl-[acyl-carrier protein] reductase I: A4R40_12885. Alternatively: Hexadecanoyl-[acp] + NADP+ <=> trans-Hexadec-2-enoyl-[acp] + NADPH + H+ (R04970, EC 1.3.1.10). Catalysed by enoyl-[acyl-carrier protein] reductase I: A4R40_12885.

Reaction sequence 2 (genes listed for only part of it)
1. Palmitoyl-CoA => trans-Hexadec-2-enoyl-CoA. Palmitoyl-CoA + FAD <=> trans-Hexadec-2-enoyl-CoA + FADH2 (R01279, EC 1.3.3.6, 1.3.8.7, 1.3.99.-). Catalysed by acyl-CoA oxidase: A4R40_11660; acyl-CoA dehydrogenase: A4R40_03805; acyl-CoA dehydrogenase: fadE (A4R40_05890).
2. trans-Hexadec-2-enoyl-CoA <=> (S)-3-Hydroxyhexadecanoyl-CoA. (S)-3-Hydroxyhexadecanoyl-CoA <=> trans-Hexadec-2-enoyl-CoA + H2O (R04738, EC 4.2.1.17). Catalysed by 3-hydroxyacyl-CoA dehydrogenase / enoyl-CoA hydratase / 3-hydroxybutyryl-CoA epimerase: fadJ (A4R40_15980); 3-hydroxyacyl-CoA dehydrogenase / enoyl-CoA hydratase / 3-hydroxybutyryl-CoA epimerase / enoyl-CoA isomerase: fadB (A4R40_21835).
3. (S)-3-Hydroxyhexadecanoyl-CoA <=> 3-Oxopalmitoyl-CoA. (S)-3-Hydroxyhexadecanoyl-CoA + NAD+ <=> 3-Oxopalmitoyl-CoA + NADH + H+ (R04737, EC 1.1.1.35). Catalysed by 3-hydroxyacyl-CoA dehydrogenase / enoyl-CoA hydratase / 3-hydroxybutyryl-CoA epimerase: fadJ; 3-hydroxyacyl-CoA dehydrogenase / enoyl-CoA hydratase / 3-hydroxybutyryl-CoA epimerase / enoyl-CoA isomerase: fadB.
4. 3-Oxopalmitoyl-CoA <=> Tetradecanoyl-CoA + Acetyl-CoA. Tetradecanoyl-CoA + Acetyl-CoA <=> CoA + 3-Oxopalmitoyl-CoA (R03991, EC 2.3.1.16). Catalysed by acetyl-CoA acyltransferase: A4R40_15985, fadA (A4R40_21840).
5. Tetradecanoyl-CoA => trans-Tetradec-2-enoyl-CoA. Tetradecanoyl-CoA + FAD <=> trans-Tetradec-2-enoyl-CoA + FADH2 (R03990, EC 1.3.3.6, 1.3.8.7, 1.3.99.-). Catalysed by acyl-CoA oxidase: A4R40_11660; acyl-CoA dehydrogenase: A4R40_03805; acyl-CoA dehydrogenase: fadE.
6. trans-Tetradec-2-enoyl-CoA <=> (S)-3-Hydroxytetradecanoyl-CoA. (S)-3-Hydroxytetradecanoyl-CoA <=> trans-Tetradec-2-enoyl-CoA + H2O (R04740, EC 4.2.1.17). Catalysed by 3-hydroxyacyl-CoA dehydrogenase / enoyl-CoA hydratase / 3-hydroxybutyryl-CoA epimerase: fadJ; 3-hydroxyacyl-CoA dehydrogenase / enoyl-CoA hydratase / 3-hydroxybutyryl-CoA epimerase / enoyl-CoA isomerase: fadB.
7. (S)-3-Hydroxytetradecanoyl-CoA <=> 3-Oxotetradecanoyl-CoA. (S)-3-Hydroxytetradecanoyl-CoA + NAD+ <=> 3-Oxotetradecanoyl-CoA + NADH (R04739, EC 1.1.1.35). Catalysed by 3-hydroxyacyl-CoA dehydrogenase / enoyl-CoA hydratase / 3-hydroxybutyryl-CoA epimerase: fadJ; 3-hydroxyacyl-CoA dehydrogenase / enoyl-CoA hydratase / 3-hydroxybutyryl-CoA epimerase / enoyl-CoA isomerase: fadB.
8. 3-Oxotetradecanoyl-CoA <=> Lauroyl-CoA + Acetyl-CoA. Lauroyl-CoA + Acetyl-CoA <=> CoA + 3-Oxotetradecanoyl-CoA (R03858, EC 2.3.1.16). Catalysed by acetyl-CoA acyltransferase: A4R40_15985, fadA.
9. Lauroyl-CoA => 2-trans-Dodecenoyl-CoA. Lauroyl-CoA + FAD <=> 2-trans-Dodecenoyl-CoA + FADH2 (R03857, EC 1.3.3.6, 1.3.8.7, 1.3.99.-). Catalysed by acyl-CoA oxidase: A4R40_11660; acyl-CoA dehydrogenase: A4R40_03805; acyl-CoA dehydrogenase: fadE.
10. 2-trans-Dodecenoyl-CoA <=> (S)-3-Hydroxydodecanoyl-CoA. (S)-3-Hydroxydodecanoyl-CoA <=> 2-trans-Dodecenoyl-CoA + H2O (R04170, EC 4.2.1.17). Catalysed by 3-hydroxyacyl-CoA dehydrogenase / enoyl-CoA hydratase / 3-hydroxybutyryl-CoA epimerase: fadJ; 3-hydroxyacyl-CoA dehydrogenase / enoyl-CoA hydratase / 3-hydroxybutyryl-CoA epimerase / enoyl-CoA isomerase: fadB.
11. (S)-3-Hydroxydodecanoyl-CoA <=> 3-Oxododecanoyl-CoA. (S)-3-Hydroxydodecanoyl-CoA + NAD+ <=> 3-Oxododecanoyl-CoA + NADH + H+ (R04741, EC 1.1.1.35). Catalysed by 3-hydroxyacyl-CoA dehydrogenase / enoyl-CoA hydratase / 3-hydroxybutyryl-CoA epimerase: fadJ; 3-hydroxyacyl-CoA dehydrogenase / enoyl-CoA hydratase / 3-hydroxybutyryl-CoA epimerase / enoyl-CoA isomerase: fadB.
12. 3-Oxododecanoyl-CoA <=> Decanoyl-CoA + Acetyl-CoA. Decanoyl-CoA + Acetyl-CoA <=> CoA + 3-Oxododecanoyl-CoA (R04742, EC 2.3.1.16). Catalysed by acetyl-CoA acyltransferase: A4R40_15985, fadA.
13. Decanoyl-CoA => trans-Dec-2-enoyl-CoA. Decanoyl-CoA + FAD <=> trans-Dec-2-enoyl-CoA + FADH2 (R04754, EC 1.3.3.6, 1.3.8.7, 1.3.99.-). Catalysed by acyl-CoA oxidase: A4R40_11660; acyl-CoA dehydrogenase: A4R40_03805; acyl-CoA dehydrogenase: fadE.
14. trans-Dec-2-enoyl-CoA <=> (S)-Hydroxydecanoyl-CoA. (S)-Hydroxydecanoyl-CoA <=> trans-Dec-2-enoyl-CoA + H2O (R04744, EC 4.2.1.17). Catalysed by 3-hydroxyacyl-CoA dehydrogenase / enoyl-CoA hydratase / 3-hydroxybutyryl-CoA epimerase: fadJ; 3-hydroxyacyl-CoA dehydrogenase / enoyl-CoA hydratase / 3-hydroxybutyryl-CoA epimerase / enoyl-CoA isomerase: fadB.
15. (S)-Hydroxydecanoyl-CoA <=> 3-Oxodecanoyl-CoA. Reaction R04743.
16. 3-Oxodecanoyl-CoA <=> Octanoyl-CoA + Acetyl-CoA. Octanoyl-CoA + Acetyl-CoA <=> CoA + 3-Oxodecanoyl-CoA (R03778, EC 2.3.1.16). Catalysed by acetyl-CoA acyltransferase: A4R40_15985, fadA.
17. Octanoyl-CoA => trans-Oct-2-enoyl-CoA. Octanoyl-CoA + FAD <=> trans-Oct-2-enoyl-CoA + FADH2 (R03777, EC 1.3.3.6, 1.3.8.7, 1.3.99.-). Catalysed by acyl-CoA oxidase: A4R40_11660; acyl-CoA dehydrogenase: A4R40_03805; acyl-CoA dehydrogenase: fadE.
18. trans-Oct-2-enoyl-CoA <=> (S)-3-Hydroxyoctanoyl-CoA. (S)-3-Hydroxyoctanoyl-CoA <=> trans-Oct-2-enoyl-CoA + H2O (R04746, EC 4.2.1.17). Catalysed by 3-hydroxyacyl-CoA dehydrogenase / enoyl-CoA hydratase / 3-hydroxybutyryl-CoA epimerase: fadJ; 3-hydroxyacyl-CoA dehydrogenase / enoyl-CoA hydratase / 3-hydroxybutyryl-CoA epimerase / enoyl-CoA isomerase: fadB.
19. (S)-3-Hydroxyoctanoyl-CoA <=> 3-Oxooctanoyl-CoA. (S)-3-Hydroxyoctanoyl-CoA + NAD+ <=> 3-Oxooctanoyl-CoA + NADH + H+ (R04745, EC 1.1.1.35). Catalysed by 3-hydroxyacyl-CoA dehydrogenase / enoyl-CoA hydratase / 3-hydroxybutyryl-CoA epimerase: fadJ; 3-hydroxyacyl-CoA dehydrogenase / enoyl-CoA hydratase / 3-hydroxybutyryl-CoA epimerase / enoyl-CoA isomerase: fadB.
20. 3-Oxooctanoyl-CoA <=> Hexanoyl-CoA + Acetyl-CoA. Hexanoyl-CoA + Acetyl-CoA <=> CoA + 3-Oxooctanoyl-CoA (R04747, EC 2.3.1.16). Catalysed by acetyl-CoA acyltransferase: A4R40_15985, fadA.
21. Hexanoyl-CoA => trans-Hex-2-enoyl-CoA. Hexanoyl-CoA + FAD <=> trans-Hex-2-enoyl-CoA + FADH2 (R04751, EC 1.3.3.6, 1.3.8.7, 1.3.99.-). Catalysed by acyl-CoA oxidase: A4R40_11660; acyl-CoA dehydrogenase: A4R40_03805; acyl-CoA dehydrogenase: fadE.
22. trans-Hex-2-enoyl-CoA <=> (S)-Hydroxyhexanoyl-CoA. (S)-Hydroxyhexanoyl-CoA <=> trans-Hex-2-enoyl-CoA + H2O (R04749, EC 4.2.1.17). Catalysed by 3-hydroxyacyl-CoA dehydrogenase / enoyl-CoA hydratase / 3-hydroxybutyryl-CoA epimerase: fadJ; 3-hydroxyacyl-CoA dehydrogenase / enoyl-CoA hydratase / 3-hydroxybutyryl-CoA epimerase / enoyl-CoA isomerase: fadB.
23. (S)-Hydroxyhexanoyl-CoA <=> 3-Oxohexanoyl-CoA. (S)-Hydroxyhexanoyl-CoA + NAD+ <=> 3-Oxohexanoyl-CoA + NADH + H+ (R04748, EC 1.1.1.35). Catalysed by 3-hydroxyacyl-CoA dehydrogenase / enoyl-CoA hydratase / 3-hydroxybutyryl-CoA epimerase: fadJ; 3-hydroxyacyl-CoA dehydrogenase / enoyl-CoA hydratase / 3-hydroxybutyryl-CoA epimerase / enoyl-CoA isomerase: fadB.
24. 3-Oxohexanoyl-CoA <=> Butanoyl-CoA + Acetyl-CoA. Acetyl-CoA + Butanoyl-CoA <=> CoA + 3-Oxohexanoyl-CoA (R01177, EC 2.3.1.16). Catalysed by acetyl-CoA acyltransferase: A4R40_15985, fadA.
25. Butanoyl-CoA <=> Crotonoyl-CoA. Butanoyl-CoA + FAD <=> FADH2 + Crotonoyl-CoA (R01175, EC 1.3.3.6, 1.3.8.7, 1.3.99.-). Catalysed by acyl-CoA oxidase: A4R40_11660; acyl-CoA dehydrogenase: A4R40_03805; acyl-CoA dehydrogenase: fadE.
26. Crotonoyl-CoA <=> (S)-3-Hydroxybutanoyl-CoA. (S)-3-Hydroxybutanoyl-CoA <=> Crotonoyl-CoA + H2O (R03026, EC 4.2.1.17). Catalysed by 3-hydroxyacyl-CoA dehydrogenase / enoyl-CoA hydratase / 3-hydroxybutyryl-CoA epimerase: fadJ; 3-hydroxyacyl-CoA dehydrogenase / enoyl-CoA hydratase / 3-hydroxybutyryl-CoA epimerase / enoyl-CoA isomerase: fadB.
27. (S)-3-Hydroxybutanoyl-CoA <=> Acetoacetyl-CoA. (S)-3-Hydroxybutanoyl-CoA + NAD+ <=> Acetoacetyl-CoA + NADH + H+ (R01975, EC 1.1.1.35). Catalysed by 3-hydroxyacyl-CoA dehydrogenase / enoyl-CoA hydratase / 3-hydroxybutyryl-CoA epimerase: fadJ; 3-hydroxyacyl-CoA dehydrogenase / enoyl-CoA hydratase / 3-hydroxybutyryl-CoA epimerase / enoyl-CoA isomerase: fadB.
28. Acetoacetyl-CoA <=> Acetyl-CoA. 2 Acetyl-CoA <=> CoA + Acetoacetyl-CoA (R00238, EC 2.3.1.16). Catalysed by acetyl-CoA acyltransferase: A4R40_15985, fadA.

Reaction sequence 3 (genes listed for only part of it)
1. Acetyl-CoA => Malonyl-CoA. ATP + Acetyl-CoA + HCO3- <=> ADP + Orthophosphate + Malonyl-CoA (R00742, EC 6.4.1.2). Catalysed by acetyl-CoA carboxylase, biotin carboxylase subunit: A4R40_20225; acetyl-CoA carboxylase carboxyl transferase subunit alpha: A4R40_03410; acetyl-CoA carboxylase carboxyl transferase subunit beta: A4R40_15835; acetyl-CoA carboxylase biotin carboxyl carrier protein: A4R40_20220; acetyl-CoA/propionyl-CoA/long-chain acyl-CoA carboxylase, biotin carboxylase, biotin carboxyl carrier protein: A4R40_21345.
2. Malonyl-CoA => Malonyl-[acyl-carrier protein]. Malonyl-CoA + Acyl-carrier protein <=> CoA + Malonyl-[acyl-carrier protein] (R01626, EC 2.3.1.39). Catalysed by [acyl-carrier-protein] S-malonyltransferase: A4R40_14130.
3. From the substrate of step 1: Acetyl-CoA => Acetyl-[acyl-carrier protein]. Reaction R01624.
4. Acetyl-[acyl-carrier protein] + Malonyl-[acyl-carrier protein] => Acetoacetyl-[acp]. Reaction R04355 (A4R40_15900, A4R40_09445, A4R40_11110, A4R40_14115, A4R40_20780, A4R40_23195), as in step 1 of reaction sequence 1.
* Alternative to steps 3-4: Acetyl-CoA + Malonyl-[acyl-carrier protein] => Acetoacetyl-[acp]. Acetyl-CoA + Malonyl-[acyl-carrier protein] <=> Acetoacetyl-[acp] + CoA + CO2 (R10707, EC 2.3.1.180). Catalysed by 3-oxoacyl-[acyl-carrier-protein] synthase III: A4R40_03760, A4R40_03780, A4R40_10850, A4R40_14135.

Further reactions
* (6Z,9Z,12Z,15Z,18Z,21Z)-Tetracosahexaenoyl-CoA => (2E,6Z,9Z,12Z,15Z,18Z,21Z)-Tetracosaheptaenoyl-CoA. (6Z,9Z,12Z,15Z,18Z,21Z)-Tetracosahexaenoyl-CoA + Oxygen <=> (2E,6Z,9Z,12Z,15Z,18Z,21Z)-Tetracosaheptaenoyl-CoA + Hydrogen peroxide (R07934, EC 1.3.3.6). Catalysed by acyl-CoA oxidase: A4R40_11660.
* (6Z,9Z,12Z,15Z,18Z)-Tetracosapentaenoyl-CoA => (2E,6Z,9Z,12Z,15Z,18Z)-Tetracosahexaenoyl-CoA. (6Z,9Z,12Z,15Z,18Z)-Tetracosapentaenoyl-CoA + Oxygen <=> (2E,6Z,9Z,12Z,15Z,18Z)-Tetracosahexaenoyl-CoA + Hydrogen peroxide (R07950, EC 1.3.3.6). Catalysed by acyl-CoA oxidase: A4R40_11660.
* Hexadecanoic acid => Palmitoyl-CoA. ATP + Hexadecanoic acid + CoA <=> AMP + Palmitoyl-CoA + Diphosphate (R01280, EC 6.2.1.3). Catalysed by long-chain-fatty-acid---CoA ligase: A4R40_10700, A4R40_18230.
* Hexadecanoyl-[acp] => 3-Oxostearoyl-[acp]. Hexadecanoyl-[acp] + Malonyl-[acyl-carrier protein] <=> 3-Oxostearoyl-[acp] + Acyl-carrier protein + CO2 (R07762, EC 2.3.1.179, 2.3.1.41). Catalysed by 3-oxoacyl-[acyl-carrier-protein] synthase I: A4R40_15900; 3-oxoacyl-[acyl-carrier-protein] synthase II: A4R40_09445, A4R40_11110, A4R40_14115, A4R40_20780, A4R40_23195.
* 3-Oxostearoyl-[acp] => (3R)-3-Hydroxyoctadecanoyl-[acyl-carrier protein]. 3-Oxostearoyl-[acp] + NADPH + H+ <=> (3R)-3-Hydroxyoctadecanoyl-[acyl-carrier protein] + NADP+ (R07763, EC 1.1.1.100). Catalysed by 3-oxoacyl-[acyl-carrier protein] reductase: A4R40_07815, A4R40_10400, fabG, A4R40_23205.
* (3R)-3-Hydroxyoctadecanoyl-[acyl-carrier protein] => (2E)-Octadecenoyl-[acp]. (3R)-3-Hydroxyoctadecanoyl-[acyl-carrier protein] <=> (2E)-Octadecenoyl-[acp] + H2O (R07764, EC 2.3.1.-, 4.2.1.-). Catalysed by 3-hydroxyacyl-[acyl-carrier-protein] dehydratase: A4R40_03385.
* (2E)-Octadecenoyl-[acp] => Octadecanoyl-[acyl-carrier protein]. (2E)-Octadecenoyl-[acp] + NADH + H+ <=> Octadecanoyl-[acyl-carrier protein] + NAD+ (R07765, EC 1.3.1.9). Catalysed by enoyl-[acyl-carrier protein] reductase I: A4R40_12885.

Name of this pathway: Fatty acid metabolism - Photorhabdus laumondii subsp. laumondii DSPV002N
KEGG pathway plum01212
Class: Pathway map

Modules complete in this genome
* beta-Oxidation, acyl-CoA synthesis (M00086)
* Fatty acid biosynthesis, initiation (M00082)
* Fatty acid biosynthesis, elongation (M00083)
* beta-Oxidation (M00087)
